Biosynthesis of vancomycin group antibiotics in Mycobacterium gordonae
Subsystem of 1778.15 (emmamglass/ProbioticsAndWomensHealth), a genome-scale metabolic model of Mycobacterium gordonae. It holds 4 reactions and 4 genes.
The model file names no subsystems; reactions are grouped by the subsystem or pathway that their identifiers have in BiGG, VMH, KEGG or MetaCyc, so a group may be only a fragment of its pathway.
Identifiers like ahm:TL08_05820 are KEGG genes, often of other species, which seem to stand in for this genome's matching genes.

- dTDP-3-amino-2,3,6-trideoxy-D-threo-hexopyranos-4-ulose + S-Adenosyl-L-methionine -> dTDP-3-amino-2,3,6-trideoxy-C-methyl-D-erythro-hexopyranos-4-ulose + S-Adenosyl-homocysteine + H+ in the cytosol. rxn04476, encoded by ahm:TL08_05820 or nal:B005_1439.
- 4-Hydroxybenzoylformate + L-Tyrosine <-> L-4-Hydroxyphenylglycine + p-hydroxyphenylpyruvate in the cytosol. rxn04475 (EC 2.6.1.103), encoded by src:M271_00255.
- 3,5-Dihydroxyphenylacetyl-CoA + O2 -> 3,5-Dihydroxyphenylglyoxylate + CoA + H+ in the cytosol. 3,5-Dihydroxyphenylacetyl-Coa:Oxygen Oxidoreductase (3,5-Dihydroxyphenylglyoxylate-Forming) (EC 1.13.11.80), encoded by scw:TU94_04895.
- 3,5-Dihydroxyphenylglyoxylate + Pyridoxamine phosphate <-> 3,5-Dihydroxy-phenylglycine + Pyridoxal phosphate in the cytosol. rxn04483, encoded by src:M271_00255.

Genes: ahm:TL08_05820, nal:B005_1439, src:M271_00255, scw:TU94_04895